One subsystem of EMBL GEMs Propionibacterium acidifaciens DSM 21887, a genome-scale metabolic model of Propionibacterium acidifaciens DSM 21887: 5 reactions and 4 genes.
The model file names no subsystems; reactions are grouped by the subsystem or pathway that their identifiers have in BiGG, VMH, KEGG or MetaCyc, so a group may be only a fragment of its pathway.

- H2O + Bimane conjugated mycothiol (mtb) → 1D-myo-inositol 2-deoxy-D-glucopyranoside + Acetyl-cystine-bimane in the cytosol. MSHAMID, encoded by mca [WP_043121397_1].
- Acetyl-CoA + Cys-1D-myo-inositol 2-deoxy-D-glucopyranoside → CoA + Mycothiol (reduced) in the cytosol. Mycothiol synthase, encoded by WP_081660535.1.
- 3 Menaquinol 8 [cytosol] + 2 H+ [periplasm] + Sulfite [periplasm] → 3 Menaquinone 8 [cytosol] + 3 H2O [periplasm] + Hydrogen sulfide [periplasm]. Sulfite reductase (menaquinol) periplasmic, encoded by WP_028706617.1 and WP_081660649.1.
- 8 H+ + Sulfite + 3 Ferredoxin (reduced form 4:2) → 3 H2O + Hydrogen sulfide + 3 Ferredoxin (oxidized form 4:2) in the cytosol. Sulfite reductase (ferredoxin dependent), no gene assigned.
- 8 H+ + Sulfite + 6 Periplasmic cytochromes c type - reduced → 3 H2O + Hydrogen sulfide + 6 Periplasmic cytochromes c type oxidized in the periplasm. Sulfite reductase (cytochrome) periplasmic, encoded by WP_081660649.1.

Genes: mca, WP_081660535.1, WP_028706617.1, WP_081660649.1

Subsystem: Sulfur metabolism